Gut microbiome atlas model msp_0854: Alanine, aspartate and glutamate metabolism
Organism: [Clostridium] sp. CAG:349 (metagenomic species pangenome msp_0854)
13 reactions.
The model file names no subsystems; reactions are grouped by the subsystem or pathway that their identifiers have in BiGG, VMH, KEGG or MetaCyc, so a group may be only a fragment of its pathway.

- NADH + NH3 + 2-Oxoglutarate + H+ -> H2O + NAD + L-Glutamate in the cytosol. L-Glutamate:NAD+ oxidoreductase (deaminating) (EC 1.4.1.2, 1.4.1.3, 1.4.1.4), no gene assigned.
- ATP + NH3 + L-Glutamate -> ADP + Phosphate + L-Glutamine + H+ in the cytosol. L-Glutamate:ammonia ligase (ADP-forming) (EC 6.3.1.2), no gene assigned.
- NADPH + 2-Oxoglutarate + L-Glutamine + H+ -> NADP + 2 L-Glutamate in the cytosol. L-Glutamate:NADP+ oxidoreductase (transaminating) (EC 1.4.1.13), no gene assigned.
- L-Glutamate + H+ -> CO2 + GABA in the cytosol. L-Glutamate 1-carboxy-lyase (EC 4.1.1.15, 4.1.1.19), no gene assigned.
- 2-Oxoglutarate + GABA <-> L-Glutamate + 4-Oxobutanoate in the cytosol. 4-Aminobutanoate:2-oxoglutarate aminotransferase (EC 2.6.1.19), no gene assigned.
- 2-Oxoglutarate + L-Aspartate <-> L-Glutamate + Oxaloacetate in the cytosol. L-Aspartate:2-oxoglutarate aminotransferase (EC 2.6.1.1), no gene assigned.
- H2O + L-Glutamine -> NH3 + L-Glutamate in the cytosol. L-Glutamine amidohydrolase (EC 3.5.1.2, 3.5.1.38, 6.3.5.5), no gene assigned.
- H2O + ATP + L-Aspartate + L-Glutamine -> PPi + AMP + L-Glutamate + L-Asparagine in the cytosol. L-aspartate:L-glutamine amido-ligase (AMP-forming) (EC 6.3.5.4), no gene assigned.
- L-Glutamine + D-fructose-6-phosphate -> L-Glutamate + D-Glucosamine phosphate in the cytosol. L-Glutamine:D-fructose-6-phosphate aminotransferase (hexose (EC 2.6.1.16), no gene assigned.
- NADPH + NH3 + 2-Oxoglutarate + H+ -> H2O + NADP + L-Glutamate in the cytosol. L-Glutamate:NADP+ oxidoreductase (deaminating) (EC 1.4.1.3, 1.4.1.4), no gene assigned.
- NADH + NH3 + Pyruvate + H+ -> H2O + NAD + L-Alanine in the cytosol. L-Alanine:NAD+ oxidoreductase (deaminating) (EC 1.4.1.1), no gene assigned.
- ATP + NH3 + L-Aspartate -> PPi + AMP + L-Asparagine in the cytosol. L-Aspartate:ammonia ligase (AMP-forming) (EC 6.3.1.1), no gene assigned.
- L-Argininosuccinate -> L-Arginine + Fumarate in the cytosol. N-(L-Argininosuccinate) arginie-lyase (EC 4.3.2.1), no gene assigned.